Ubiquinone and other terpenoid-quinone biosynthesis - Actinobacillus pleuropneumoniae JL03 (serotype 3)
KEGG pathway apj00130
Organism: Actinobacillus pleuropneumoniae JL03 (serotype 3) (Prokaryotes > Bacteria > other Gammaproteobacteria > Actinobacillus)
Projected from a reference pathway through KEGG orthologs, so not all of it need apply to this organism.
Class: Metabolism > Metabolism of cofactors and vitamins

Ubiquinone (UQ), also called coenzyme Q, and plastoquinone (PQ) are electron carriers in oxidative phosphorylation and photosynthesis, respectively. The quinoid nucleus of ubiquinone is derived from the shikimate pathway; 4-hydroxybenzoate is directly formed from chorismate in bacteria, while it can be formed from either chorismate or tyrosine in yeast. The following biosynthesis of terpenoid moiety involves reactions of prenylation, decarboxylation, and three hydroxylations alternating with three methylations. The order of these reactions are somewhat different between bacteria and yeast. Phylloquinone (vitamin K1), menaquinone (vitamin K2), and tocopherol (vitamin E) are fat-soluble vitamins. Phylloquinone is a compound present in all photosynthetic plants serving as a cofactor for photosystem I-mediated electron transport. Menaquinone is an obligatory component of the electron-transfer pathway in bacteria.

Menaquinone biosynthesis, chorismate (+ polyprenyl-PP) => menaquinol (module M00116, complete in this genome)
1) Chorismate <=> Isochorismate (R01717, EC 5.4.4.2). Catalysed by menaquinone-specific isochorismate synthase: menF (APJL_1060).
2) Isochorismate => 2-Succinyl-5-enolpyruvyl-6-hydroxy-3-cyclohexene-1-carboxylate. Isochorismate + 2-Oxoglutarate <=> 2-Succinyl-5-enolpyruvyl-6-hydroxy-3-cyclohexene-1-carboxylate + CO2 (R08165, EC 2.2.1.9). Catalysed by 2-succinyl-5-enolpyruvyl-6-hydroxy-3-cyclohexene-1-carboxylate synthase: menD (APJL_1785).
3) 2-Succinyl-5-enolpyruvyl-6-hydroxy-3-cyclohexene-1-carboxylate => (1R,6R)-6-Hydroxy-2-succinylcyclohexa-2,4-diene-1-carboxylate. 2-Succinyl-5-enolpyruvyl-6-hydroxy-3-cyclohexene-1-carboxylate <=> (1R,6R)-6-Hydroxy-2-succinylcyclohexa-2,4-diene-1-carboxylate + Pyruvate (R08166, EC 4.2.99.20). Catalysed by 2-succinyl-6-hydroxy-2,4-cyclohexadiene-1-carboxylate synthase: APJL_1784.
4) (1R,6R)-6-Hydroxy-2-succinylcyclohexa-2,4-diene-1-carboxylate => 2-Succinylbenzoate. 2-Succinylbenzoate + H2O <=> (1R,6R)-6-Hydroxy-2-succinylcyclohexa-2,4-diene-1-carboxylate (R04031, EC 4.2.1.113). Catalysed by o-succinylbenzoate synthase: menC (APJL_0369).
5) 2-Succinylbenzoate => 2-Succinylbenzoyl-CoA. ATP + 2-Succinylbenzoate + CoA <=> AMP + Diphosphate + 2-Succinylbenzoyl-CoA (R04030, EC 6.2.1.26). Catalysed by o-succinylbenzoate---CoA ligase: menE (APJL_0752).
6) 2-Succinylbenzoyl-CoA <=> 1,4-Dihydroxy-2-naphthoyl-CoA. 2-Succinylbenzoyl-CoA <=> 1,4-Dihydroxy-2-naphthoyl-CoA + H2O (R07263, EC 4.1.3.36). Catalysed by naphthoate synthase: menB (APJL_1860).
7) 1,4-Dihydroxy-2-naphthoyl-CoA => 1,4-Dihydroxy-2-naphthoate. 1,4-Dihydroxy-2-naphthoyl-CoA + H2O <=> 1,4-Dihydroxy-2-naphthoate + CoA (R07262, EC 3.1.2.28). Catalysed by 1,4-dihydroxy-2-naphthoyl-CoA hydrolase: APJL_1455.
8) 1,4-Dihydroxy-2-naphthoate + all-trans-Polyprenyl diphosphate => Demethylmenaquinol. all-trans-Polyprenyl diphosphate + 1,4-Dihydroxy-2-naphthoate <=> Demethylmenaquinol + Diphosphate + CO2 (R10757, EC 2.5.1.74). Catalysed by 1,4-dihydroxy-2-naphthoate polyprenyltransferase: menA (APJL_1483).
9) Demethylmenaquinol => Menaquinol. Demethylmenaquinol + S-Adenosyl-L-methionine <=> Menaquinol + S-Adenosyl-L-homocysteine (R09736, EC 2.1.1.163). Catalysed by demethylmenaquinone methyltransferase / 2-methoxy-6-polyprenyl-1,4-benzoquinol methylase: ubiE (APJL_2030).

Ubiquinone biosynthesis, prokaryotes, chorismate (+ polyprenyl-PP) => ubiquinol (module M00117, complete in this genome)
1) Chorismate <=> 4-Hydroxybenzoate. 4-Hydroxybenzoate + Pyruvate <=> Chorismate (R01302, EC 4.1.3.40). Catalysed by chorismate lyase: ubiC (APJL_1879).
2) 4-Hydroxybenzoate + all-trans-Polyprenyl diphosphate => 4-Hydroxy-3-polyprenylbenzoate. all-trans-Polyprenyl diphosphate + 4-Hydroxybenzoate <=> 4-Hydroxy-3-polyprenylbenzoate + Diphosphate (R05000, EC 2.5.1.39). Catalysed by 4-hydroxybenzoate polyprenyltransferase: ubiA (APJL_0829).
3) 4-Hydroxy-3-polyprenylbenzoate => 2-Polyprenylphenol. 2-Polyprenylphenol + CO2 <=> 4-Hydroxy-3-polyprenylbenzoate (R04985, EC 4.1.1.98). Catalysed by 4-hydroxy-3-polyprenylbenzoate decarboxylase: ubiD (APJL_1471); flavin prenyltransferase: ubiX (APJL_0734).
4) 2-Polyprenylphenol => 2-Polyprenyl-6-hydroxyphenol. 2-Polyprenylphenol + NADPH + H+ + Oxygen <=> 2-Polyprenyl-6-hydroxyphenol + NADP+ + H2O (R08768, EC 1.14.13.240). Catalysed by 2-polyprenylphenol 6-hydroxylase: visC (APJL_0349).
5) 2-Polyprenyl-6-hydroxyphenol => 2-Polyprenyl-6-methoxyphenol. 2-Polyprenyl-6-hydroxyphenol + S-Adenosyl-L-methionine <=> 2-Polyprenyl-6-methoxyphenol + S-Adenosyl-L-homocysteine (R08769, EC 2.1.1.222). Catalysed by 2-polyprenyl-6-hydroxyphenyl methylase / 3-demethylubiquinone-9 3-methyltransferase: ubiG (APJL_0296).
6) 2-Polyprenyl-6-methoxyphenol => 2-Methoxy-6-all-trans-polyprenyl-1,4-benzoquinol. 2-Polyprenyl-6-methoxyphenol + Oxygen <=> 2-Methoxy-6-all-trans-polyprenyl-1,4-benzoquinol + H2O (R12658, EC 1.14.13.-). Catalysed by 2-octaprenyl-6-methoxyphenol hydroxylase: ubiH (APJL_0345).
7) 2-Methoxy-6-all-trans-polyprenyl-1,4-benzoquinol => 5-Methoxy-2-methyl-3-(all-trans-polyprenyl)benzene-1,4-diol. S-Adenosyl-L-methionine + 2-Methoxy-6-all-trans-polyprenyl-1,4-benzoquinol <=> S-Adenosyl-L-homocysteine + 5-Methoxy-2-methyl-3-(all-trans-polyprenyl)benzene-1,4-diol (R09737, EC 2.1.1.201). Catalysed by demethylmenaquinone methyltransferase / 2-methoxy-6-polyprenyl-1,4-benzoquinol methylase: ubiE.
8) 5-Methoxy-2-methyl-3-(all-trans-polyprenyl)benzene-1,4-diol => 3-Demethylubiquinol. 5-Methoxy-2-methyl-3-(all-trans-polyprenyl)benzene-1,4-diol + Reduced acceptor + Oxygen <=> 3-Demethylubiquinol + Acceptor + H2O (R12067, EC 1.14.99.60). Catalysed by 3-demethoxyubiquinol 3-hydroxylase: ubiF (APJL_1780).
9) 3-Demethylubiquinol => Ubiquinol. S-Adenosyl-L-methionine + 3-Demethylubiquinol <=> S-Adenosyl-L-homocysteine + Ubiquinol (R12657, EC 2.1.1.64). Catalysed by 2-polyprenyl-6-hydroxyphenyl methylase / 3-demethylubiquinone-9 3-methyltransferase: ubiG.

Further reactions
* Phylloquinone => Phylloquinol. Phylloquinone + NADH + H+ <=> Phylloquinol + NAD+ (R03816, EC 1.6.5.2). Catalysed by NAD(P)H dehydrogenase (quinone): APJL_1464.
* Links 2-Polyprenyl-3-methyl-6-methoxy-1,4-benzoquinone and 2-Polyprenyl-3-methyl-5-hydroxy-6-methoxy-1,4-benzoquinone. 2-Polyprenyl-3-methyl-6-methoxy-1,4-benzoquinone + Reduced acceptor + Oxygen <=> 2-Polyprenyl-3-methyl-5-hydroxy-6-methoxy-1,4-benzoquinone + Acceptor + H2O (R08775, EC 1.14.13.-). Catalysed by 3-demethoxyubiquinol 3-hydroxylase: ubiF.
* Menaquinone => Menaquinol. Menaquinone + H+ + NADH <=> Menaquinol + NAD+ (R02964, EC 1.6.5.2). Catalysed by NAD(P)H dehydrogenase (quinone): APJL_1464.
* 2-Polyprenyl-6-methoxyphenol + Oxygen <=> 2-Polyprenyl-6-methoxy-1,4-benzoquinone + H2O (R08773, EC 1.14.13.-). Catalysed by 2-octaprenyl-6-methoxyphenol hydroxylase: ubiH.
* 2-Polyprenyl-6-methoxy-1,4-benzoquinone + S-Adenosyl-L-methionine <=> 2-Polyprenyl-3-methyl-6-methoxy-1,4-benzoquinone + S-Adenosyl-L-homocysteine (R08774). Catalysed by demethylmenaquinone methyltransferase / 2-methoxy-6-polyprenyl-1,4-benzoquinol methylase: ubiE.

Modules complete in this genome
* Menaquinone biosynthesis, chorismate (+ polyprenyl-PP) => menaquinol (M00116)
* Ubiquinone biosynthesis, prokaryotes, chorismate (+ polyprenyl-PP) => ubiquinol (M00117)
